Organism: Mus musculus
Category: Metabolic
Propagated by homology from PW036291

Description
A triglyceride (TG, triacylglycerol, TAG, or triacylglyceride) is an ester derived from glycerol and three fatty acids. Triglycerides are the main constituents of body fat in humans and other animals, as well as vegetable fat. They are also present in the blood to enable the bidirectional transference of adipose fat and blood glucose from the liver, and are a major component of human skin oils (Wikipedia). De novo biosynthesis of triglycerides is also known as the phosphatidic acid pathway, and it is mainly associated with the liver and adipose tissue. All membrane-localized enzymes are coloured dark green in the image. First, dihydroxyacetone phosphate (or glycerone phosphate) from glycolysis is used by the cytosolic enzyme glycerol-3-phosphate dehydrogenase [NAD(+)] to synthesize sn-glycerol 3-phosphate. Second, the mitochondrial outer membrane enzyme glycerol-3-phosphate acyltransferase esterifies an acyl-group to the sn-1 position of sn-glycerol 3-phosphate to form 1-acyl-sn-glycerol 3-phosphate (lysophosphatidic acid or LPA). The next three steps are localized to the endoplasmic reticulum membrane. The enzyme 1-acyl-sn-glycerol-3-phosphate acyltransferase converts LPA into phosphatidic acid (1,2-diacyl-sn-glycerol 3-phosphate) by esterifying an acyl-group to the sn-2 position of the glycerol backbone. Next, magnesium-dependent phosphatidate phosphatase catalyzes the conversion of phosphatidic acid into diacylglycerol. Last, the enzyme diacylglycerol O-acyltransferase synthesizes triacylglycerol from diacylglycerol and a fatty acyl-CoA.

Reactions and transport
1. NADH + Dihydroxyacetone phosphate + Hydrogen Ion => NAD + Glycerol 3-phosphate; enzyme: Glycerol-3-phosphate dehydrogenase [NAD(+)], cytoplasmic (Gpd1)
2. Heneicosanoyl-CoA + Glycerol 3-phosphate => Coenzyme A + LPA(21:0/0:0); enzyme: Glycerol-3-phosphate acyltransferase 1, mitochondrial (Gpam)
3. Transport: LPA(21:0/0:0) [Mitochondrial Outer Membrane] => LPA(21:0/0:0) [Endoplasmic Reticulum Membrane]
4. LPA(21:0/0:0) + Palmityl-CoA => Coenzyme A + PA(21:0/16:0); enzyme: 1-acyl-sn-glycerol-3-phosphate acyltransferase beta (Agpat2)
5. Water + PA(21:0/16:0) => DG(21:0/16:0/0:0) + Phosphate; enzyme: Phosphatidate phosphatase LPIN1 (Lpin1)
6. DG(21:0/16:0/0:0) + Isotetradecanoyl-CoA => TG(21:0/16:0/i-14:0) + Coenzyme A; enzyme: Diacylglycerol O-acyltransferase 1 (Dgat1)

Linked pathways
Glycolysis via Dihydroxyacetone phosphate

Proteins
Diacylglycerol O-acyltransferase 1 (Dgat1, Q9Z2A7); Glycerol-3-phosphate acyltransferase 1, mitochondrial (Gpam, Q61586); Phosphatidate phosphatase LPIN1 (Lpin1, Q91ZP3); 1-acyl-sn-glycerol-3-phosphate acyltransferase beta (Agpat2, Q8K3K7); Glycerol-3-phosphate dehydrogenase [NAD(+)], cytoplasmic (Gpd1, P13707)

Metabolites
Coenzyme A; DG(21:0/16:0/0:0); Dihydroxyacetone phosphate; Glycerol 3-phosphate; Heneicosanoyl-CoA; Hydrogen Ion; Isotetradecanoyl-CoA; LPA(21:0/0:0); NAD; NADH; PA(21:0/16:0); Palmityl-CoA; Phosphate; TG(21:0/16:0/i-14:0); Water

References
PMID 8944226

Pathway: De Novo Triacylglycerol Biosynthesis TG(21:0/16:0/i-14:0) (SMP0102200, PW103240)